v1 (niazchebuet/mazie_CH): Galactose metabolism
Organism: Zea mays
56 reactions and 22 genes.
The model file names no subsystems; reactions are grouped by the subsystem or pathway that their identifiers have in BiGG, VMH, KEGG or MetaCyc, so a group may be only a fragment of its pathway.

1. UDP-glucose 4-epimerase|UDP-alpha-D-glucose 4-epimerase (R00291[c])
   UDP-Glucose <-> UDP-Alpha-D-Galactose  ( Bundle sheath cytosol)
   Genes: LOC100193772 or LOC542127

2. UDP-alpha-D-galactose myo-inositol 3-alpha-D-galactosyltransferase|UDP-galactose myo-inositol 1-alpha-D-galactosyltransferase (R01192[c])
   Myo-Inositol + UDP-Alpha-D-Galactose -> Alpha-D-Galactosyl-(1-3)-1D-Myo-Inositol + UDP  ( Bundle sheath cytosol)
   Genes: LOC606405 or LOC103634440 or LOC606405 or LOC606403 or LOC103634440 or LOC606403

3. 1-alpha-D-Galactosyl-myo-inositol sucrose 6-alpha-D-galactosyltransferase (R02411[c])
   Sucrose + Alpha-D-Galactosyl-(1-3)-1D-Myo-Inositol -> Myo-Inositol + Raffinose  ( Bundle sheath cytosol)
   Genes: LOC606463 or LOC606464 or LOC606463 or LOC100281190 or LOC606463 or LOC606431 or LOC606463 or LOC103641481 or LOC606463 or LOC103641497 or LOC606463 or LOC103644222 or LOC606464 or LOC100281190 or LOC606464 or LOC606431 or LOC606464 or LOC103641481 or LOC606464 or LOC103641497 or LOC606464 or LOC103644222 or LOC100281190 or LOC606431 or LOC100281190 or LOC103641481 or LOC100281190 or LOC103641497 or LOC100281190 or LOC103644222 or LOC606431 or LOC103641481 or LOC606431 or LOC103641497 or LOC606431 or LOC103644222 or LOC103641481 or LOC103641497 or LOC103641481 or LOC103644222 or LOC103641497 or LOC103644222

4. 3-O-alpha-D-Galactosyl-1D-myo-inositol galactohydrolase|1-alpha-D-Galactosyl-myo-inositol galactohydrolase (R01194[c])
   D-Galactose + Myo-Inositol -> H2O + Alpha-D-Galactosyl-(1-3)-1D-Myo-Inositol  ( Bundle sheath cytosol)
   Genes: LOC100191764

5. 1-alpha-D-Galactosyl-myo-inositol raffinose galactosyltransferase (R03418[c])
   Raffinose + Alpha-D-Galactosyl-(1-3)-1D-Myo-Inositol -> Myo-Inositol + Stachyose  ( Bundle sheath cytosol)
   Genes: LOC100281190 or LOC100191564 or LOC100280970

6. Stachyose fructohydrolase (R03635[c])
   H2O + Stachyose -> D-Fructose + D-Gal Alpha 1-6D-Gal Alpha 1-6D-Glucose  ( Bundle sheath cytosol)
   Genes: IVR1 or LOC541678

7. rxn03838 (R05549[c])
   H2O + D-Gal Alpha 1-6D-Gal Alpha 1-6D-Glucose -> D-Galactose + Melibiose  ( Bundle sheath cytosol)
   Genes: LOC100191764

8. ATP D-galactose 1-phosphotransferase (R01092_mod[c])
   ATP + D-Galactose -> ADP + L-Galactose 1-Phosphate  ( Bundle sheath cytosol)
   Genes: LOC100284953

9. UTP alpha-D-galactose-1-phosphate uridylyltransferase (R00502_mod[c])
   UTP + L-Galactose 1-Phosphate -> Diphosphate + UDP-Alpha-D-Galactose  ( Bundle sheath cytosol)
   Genes: LOC100283204

10. Galactosylglycerol galactohydrolase (R01104[c])
   H2O + 3-Beta-D-Galactosyl-Sn-Glycerol <-> Glycerol + D-Galactose  ( Bundle sheath cytosol)
   Genes: LOC100191764

11. Epimelibiose galactohydrolase (R01329[c])
   H2O + Epimelibiose <-> D-Galactose + D-Mannose  ( Bundle sheath cytosol)
   Genes: LOC100191764

12. Lactose galactohydrolase (R01678[c])
   H2O + Lactose <-> D-Galactose + Alpha-D-Glucose  ( Bundle sheath cytosol)
   Genes: AC155376.2_FG

13. Melibiitol galactohydrolase (R02926[c])
   H2O + Melibiitol <-> D-Galactose + D-Sorbitol  ( Bundle sheath cytosol)
   Genes: LOC100191764

14. melibiose galactohydrolase (R01101[c])
   H2O + Melibiose -> Alpha-Glucose + D-Galactose  ( Bundle sheath cytosol)
   Genes: GRMZM2G428518 or LOC100383593 or GRMZM2G428518 or LOC100191764 or LOC100383593 or LOC100191764

15. Raffinose fructohydrolase (R02410[c])
   H2O + Raffinose -> D-Fructose + Melibiose  ( Bundle sheath cytosol)
   Genes: IVR1 or LOC541678

16. UDP-glucose 4-epimerase|UDP-alpha-D-glucose 4-epimerase (R00291[p])
   UDP-Glucose <-> UDP-Alpha-D-Galactose  ( Bundle sheath plastid)
   Genes: LOC100193772 or LOC542127

17. UDP-glucose 4-epimerase|UDP-alpha-D-glucose 4-epimerase (R00291[d])
   UDP-Glucose <-> UDP-Alpha-D-Galactose  ( Mesophyll cytosol)
   Genes: LOC100193772 or LOC542127

18. UDP-alpha-D-galactose myo-inositol 3-alpha-D-galactosyltransferase|UDP-galactose myo-inositol 1-alpha-D-galactosyltransferase (R01192[d])
   Myo-Inositol + UDP-Alpha-D-Galactose -> Alpha-D-Galactosyl-(1-3)-1D-Myo-Inositol + UDP  ( Mesophyll cytosol)
   Genes: LOC606405 or LOC103634440 or LOC606405 or LOC606403 or LOC103634440 or LOC606403

19. 1-alpha-D-Galactosyl-myo-inositol sucrose 6-alpha-D-galactosyltransferase (R02411[d])
   Sucrose + Alpha-D-Galactosyl-(1-3)-1D-Myo-Inositol -> Myo-Inositol + Raffinose  ( Mesophyll cytosol)
   Genes: LOC606463 or LOC606464 or LOC606463 or LOC100281190 or LOC606463 or LOC606431 or LOC606463 or LOC103641481 or LOC606463 or LOC103641497 or LOC606463 or LOC103644222 or LOC606464 or LOC100281190 or LOC606464 or LOC606431 or LOC606464 or LOC103641481 or LOC606464 or LOC103641497 or LOC606464 or LOC103644222 or LOC100281190 or LOC606431 or LOC100281190 or LOC103641481 or LOC100281190 or LOC103641497 or LOC100281190 or LOC103644222 or LOC606431 or LOC103641481 or LOC606431 or LOC103641497 or LOC606431 or LOC103644222 or LOC103641481 or LOC103641497 or LOC103641481 or LOC103644222 or LOC103641497 or LOC103644222

20. 3-O-alpha-D-Galactosyl-1D-myo-inositol galactohydrolase|1-alpha-D-Galactosyl-myo-inositol galactohydrolase (R01194[d])
   D-Galactose + Myo-Inositol -> H2O + Alpha-D-Galactosyl-(1-3)-1D-Myo-Inositol  ( Mesophyll cytosol)
   Genes: LOC100191764

21. 1-alpha-D-Galactosyl-myo-inositol raffinose galactosyltransferase (R03418[d])
   Raffinose + Alpha-D-Galactosyl-(1-3)-1D-Myo-Inositol -> Myo-Inositol + Stachyose  ( Mesophyll cytosol)
   Genes: LOC100281190 or LOC100191564 or LOC100280970

22. Stachyose fructohydrolase (R03635[d])
   H2O + Stachyose -> D-Fructose + D-Gal Alpha 1-6D-Gal Alpha 1-6D-Glucose  ( Mesophyll cytosol)
   Genes: IVR1 or LOC541678

23. rxn03838 (R05549[d])
   H2O + D-Gal Alpha 1-6D-Gal Alpha 1-6D-Glucose -> D-Galactose + Melibiose  ( Mesophyll cytosol)
   Genes: LOC100191764

24. ATP D-galactose 1-phosphotransferase (R01092_mod[d])
   ATP + D-Galactose -> ADP + L-Galactose 1-Phosphate  ( Mesophyll cytosol)
   Genes: LOC100284953

25. UTP alpha-D-galactose-1-phosphate uridylyltransferase (R00502_mod[d])
   UTP + L-Galactose 1-Phosphate -> Diphosphate + UDP-Alpha-D-Galactose  ( Mesophyll cytosol)
   Genes: LOC100283204

26. Galactosylglycerol galactohydrolase (R01104[d])
   H2O + 3-Beta-D-Galactosyl-Sn-Glycerol <-> Glycerol + D-Galactose  ( Mesophyll cytosol)
   Genes: LOC100191764

27. Epimelibiose galactohydrolase (R01329[d])
   H2O + Epimelibiose <-> D-Galactose + D-Mannose  ( Mesophyll cytosol)
   Genes: LOC100191764

28. Lactose galactohydrolase (R01678[d])
   H2O + Lactose <-> D-Galactose + Alpha-D-Glucose  ( Mesophyll cytosol)
   Genes: AC155376.2_FG

29. Melibiitol galactohydrolase (R02926[d])
   H2O + Melibiitol <-> D-Galactose + D-Sorbitol  ( Mesophyll cytosol)
   Genes: LOC100191764

30. melibiose galactohydrolase (R01101[d])
   H2O + Melibiose -> Alpha-Glucose + D-Galactose  ( Mesophyll cytosol)
   Genes: GRMZM2G428518 or LOC100383593 or GRMZM2G428518 or LOC100191764 or LOC100383593 or LOC100191764

31. Raffinose fructohydrolase (R02410[d])
   H2O + Raffinose -> D-Fructose + Melibiose  ( Mesophyll cytosol)
   Genes: IVR1 or LOC541678

32. UDP-glucose 4-epimerase|UDP-alpha-D-glucose 4-epimerase (R00291[q])
   UDP-Glucose <-> UDP-Alpha-D-Galactose  ( Mesophyll plastid)
   Genes: LOC100193772 or LOC542127

33. sucrose glucohydrolase (R00801[c])
   H2O + Sucrose -> Alpha-Glucose + D-Fructose  ( Bundle sheath cytosol)
   Genes: GRMZM2G428518 or LOC100383593

34. sucrose glucohydrolase (R00801[d])
   H2O + Sucrose -> Alpha-Glucose + D-Fructose  ( Mesophyll cytosol)
   Genes: GRMZM2G428518 or LOC100383593

35. UDP-glucose alpha-D-galactose-1-phosphate uridylyltransferase (R00955_mod[p])
   UDP-Glucose + L-Galactose 1-Phosphate -> UDP-Alpha-D-Galactose + D-Glucose 1-Phosphate  ( Bundle sheath plastid)
   Genes: LOC100283204

36. UDP-glucose alpha-D-galactose-1-phosphate uridylyltransferase (R00955_mod[q])
   UDP-Glucose + L-Galactose 1-Phosphate -> UDP-Alpha-D-Galactose + D-Glucose 1-Phosphate  ( Mesophyll plastid)
   Genes: LOC100283204

37. Galactosylglycerol galactohydrolase (R01104[p])
   H2O + 3-Beta-D-Galactosyl-Sn-Glycerol <-> D-Galactose + Glycerol  ( Bundle sheath plastid)
   Genes: LOC100191764

38. Epimelibiose galactohydrolase (R01329[p])
   H2O + Epimelibiose <-> D-Galactose + D-Mannose  ( Bundle sheath plastid)
   Genes: LOC100191764

39. Lactose galactohydrolase (R01678[p])
   H2O + Lactose <-> Alpha-D-Glucose + D-Galactose  ( Bundle sheath plastid)
   Genes: AC155376.2_FG

40. Melibiitol galactohydrolase (R02926[p])
   H2O + Melibiitol <-> D-Galactose + D-Sorbitol  ( Bundle sheath plastid)
   Genes: LOC100191764

41. Galactosylglycerol galactohydrolase (R01104[q])
   H2O + 3-Beta-D-Galactosyl-Sn-Glycerol <-> Glycerol + D-Galactose  ( Mesophyll plastid)
   Genes: LOC100191764

42. Epimelibiose galactohydrolase (R01329[q])
   H2O + Epimelibiose <-> D-Galactose + D-Mannose  ( Mesophyll plastid)
   Genes: LOC100191764

43. Lactose galactohydrolase (R01678[q])
   H2O + Lactose <-> Alpha-D-Glucose + D-Galactose  ( Mesophyll plastid)
   Genes: AC155376.2_FG

44. Melibiitol galactohydrolase (R02926[q])
   H2O + Melibiitol <-> D-Galactose + D-Sorbitol  ( Mesophyll plastid)
   Genes: LOC100191764

45. 3-O-alpha-D-Galactosyl-1D-myo-inositol galactohydrolase|1-alpha-D-Galactosyl-myo-inositol galactohydrolase (R01194[p])
   H2O + Alpha-D-Galactosyl-(1-3)-1D-Myo-Inositol -> Myo-Inositol + D-Galactose  ( Bundle sheath plastid)
   Genes: LOC100191764

46. 3-O-alpha-D-Galactosyl-1D-myo-inositol galactohydrolase|1-alpha-D-Galactosyl-myo-inositol galactohydrolase (R01194[q])
   H2O + Alpha-D-Galactosyl-(1-3)-1D-Myo-Inositol -> Myo-Inositol + D-Galactose  ( Mesophyll plastid)
   Genes: LOC100191764

47. 1-alpha-D-Galactosyl-myo-inositol sucrose 6-alpha-D-galactosyltransferase (R02411[q])
   Sucrose + Alpha-D-Galactosyl-(1-3)-1D-Myo-Inositol -> Myo-Inositol + Raffinose  ( Mesophyll plastid)
   Genes: LOC606463 or LOC606464 or LOC606463 or LOC100281190 or LOC606463 or LOC606431 or LOC606463 or LOC103641481 or LOC606463 or LOC103641497 or LOC606463 or LOC103644222 or LOC606464 or LOC100281190 or LOC606464 or LOC606431 or LOC606464 or LOC103641481 or LOC606464 or LOC103641497 or LOC606464 or LOC103644222 or LOC100281190 or LOC606431 or LOC100281190 or LOC103641481 or LOC100281190 or LOC103641497 or LOC100281190 or LOC103644222 or LOC606431 or LOC103641481 or LOC606431 or LOC103641497 or LOC606431 or LOC103644222 or LOC103641481 or LOC103641497 or LOC103641481 or LOC103644222 or LOC103641497 or LOC103644222

48. Raffinose fructohydrolase (R02410[q])
   H2O + Raffinose -> D-Fructose + Melibiose  ( Mesophyll plastid)
   Genes: IVR1 or LOC541678

49. melibiose galactohydrolase (R01101[q])
   H2O + Melibiose -> Alpha-Glucose + D-Galactose  ( Mesophyll plastid)
   Genes: GRMZM2G428518 or LOC100383593 or GRMZM2G428518 or LOC100191764 or LOC100383593 or LOC100191764

50. a-galactosidase (stachyose) (R03634[p])
   H2O + Stachyose -> D-Galactose + Raffinose  ( Bundle sheath plastid)
   Genes: LOC100191764

51. Raffinose galactohydrolase (R01103[p])
   H2O + Raffinose -> Sucrose + D-Galactose  ( Bundle sheath plastid)
   Genes: LOC100191764 or LOC103641497 or LOC606464

52. 1-alpha-D-Galactosyl-myo-inositol sucrose 6-alpha-D-galactosyltransferase (R02411[p])
   Sucrose + Alpha-D-Galactosyl-(1-3)-1D-Myo-Inositol -> Myo-Inositol + Raffinose  ( Bundle sheath plastid)
   Genes: LOC606463 or LOC606464 or LOC606463 or LOC100281190 or LOC606463 or LOC606431 or LOC606463 or LOC103641481 or LOC606463 or LOC103641497 or LOC606463 or LOC103644222 or LOC606464 or LOC100281190 or LOC606464 or LOC606431 or LOC606464 or LOC103641481 or LOC606464 or LOC103641497 or LOC606464 or LOC103644222 or LOC100281190 or LOC606431 or LOC100281190 or LOC103641481 or LOC100281190 or LOC103641497 or LOC100281190 or LOC103644222 or LOC606431 or LOC103641481 or LOC606431 or LOC103641497 or LOC606431 or LOC103644222 or LOC103641481 or LOC103641497 or LOC103641481 or LOC103644222 or LOC103641497 or LOC103644222

53. Protein-N(pai)-phosphohistidine sugar N(pai)-phosphotransferase (R04393[c])
   Lactose + Protein N(Pi)-Phospho-L-Histidine <-> Lactose 6-Phosphate + Protein Histidine  ( Bundle sheath cytosol)

54. Protein-N(pai)-phosphohistidine sugar N(pai)-phosphotransferase (R04393[p])
   Lactose + Protein N(Pi)-Phospho-L-Histidine <-> Lactose 6-Phosphate + Protein Histidine  ( Bundle sheath plastid)

55. Protein-N(pai)-phosphohistidine sugar N(pai)-phosphotransferase (R04393[d])
   Lactose + Protein N(Pi)-Phospho-L-Histidine <-> Lactose 6-Phosphate + Protein Histidine  ( Mesophyll cytosol)

56. Protein-N(pai)-phosphohistidine sugar N(pai)-phosphotransferase (R04393[q])
   Lactose + Protein N(Pi)-Phospho-L-Histidine <-> Lactose 6-Phosphate + Protein Histidine  ( Mesophyll plastid)